SRR9220244.asm1 (Gibbons-Lab/2021_microbiome_course_data): Membrane Lipid Metabolism
Organism: an organism or community that the file does not name
57 reactions and 23 genes.
The model file names no subsystems; reactions are grouped by the subsystem or pathway that their identifiers have in BiGG, VMH, KEGG or MetaCyc, so a group may be only a fragment of its pathway.

1. Acyl-CoA dehydrogenase (octadecanoyl-CoA)
   FAD + Stearoyl-CoA (n-C18:0CoA) <=> FADH2 + Trans-Octadec-2-enoyl-CoA  (cytosol)
   Genes: k141_277_72 or k141_80_37

2. 3-cis-2-trans-enoyl-CoA isomerase, EC 5.3.3.8
   Octadecenoyl-CoA (n-C18:1CoA) <=> Trans-Octadec-2-enoyl-CoA  (cytosol)
   Genes: k141_130_78 or k141_277_75 or k141_29_6 or k141_89_91

3. 3-hydroxyacyl-CoA dehydratase (3-hydroxyoctadecanoyl-CoA), EC 4.2.1.134, 4.2.1.17
   (S)-3-Hydroxyoctadecanoyl-CoA <=> H2O + Trans-Octadec-2-enoyl-CoA  (cytosol)
   Genes: k141_130_157 or k141_130_78 or k141_277_75 or k141_29_6 or k141_89_91

4. 3-cis-2-trans-enoyl-CoA isomerase, EC 5.3.3.8
   Tetradecenoyl-CoA (n-C14:1CoA) <=> Trans-Tetradec-2-enoyl-CoA  (cytosol)
   Genes: k141_130_78 or k141_277_75 or k141_29_6 or k141_89_91

5. Acyl-CoA dehydrogenase (tetradecanoyl-CoA), EC 1.3.3.6, 1.3.8.7, 1.3.8.8, 1.3.8.9, 1.3.99.-, 1.3.99.3
   FAD + Tetradecanoyl-CoA (n-C14:0CoA) <=> FADH2 + Trans-Tetradec-2-enoyl-CoA  (cytosol)
   Genes: k141_277_72 or k141_80_37

6. 3-hydroxyacyl-CoA dehydratase (3-hydroxytetradecanoyl-CoA), EC 4.2.1.17, 4.2.1.74
   (S)-3-Hydroxytetradecanoyl-CoA <=> H2O + Trans-Tetradec-2-enoyl-CoA  (cytosol)
   Genes: k141_108_5 or k141_130_157 or k141_130_78 or k141_277_75 or k141_29_6 or k141_89_91

7. 3-cis-2-trans-enoyl-CoA isomerase, EC 5.3.3.8
   Hexadecenoyl-CoA (n-C16:1CoA) <=> Trans-Hexadec-2-enoyl-CoA  (cytosol)
   Genes: k141_130_78 or k141_277_75 or k141_29_6 or k141_89_91

8. Acyl-CoA dehydrogenase (hexadecanoyl-CoA), EC 1.3.3.6, 1.3.8.7, 1.3.8.8, 1.3.8.9, 1.3.99.-, 1.3.99.3
   FAD + Palmitoyl-CoA (n-C16:0CoA) <=> FADH2 + Trans-Hexadec-2-enoyl-CoA  (cytosol)
   Genes: k141_277_72 or k141_80_37

9. 3-hydroxyacyl-CoA dehydratase (3-hydroxyhexadecanoyl-CoA), EC 4.2.1.17, 4.2.1.74
   (S)-3-Hydroxyhexadecanoyl-CoA <=> H2O + Trans-Hexadec-2-enoyl-CoA  (cytosol)
   Genes: k141_108_5 or k141_130_157 or k141_130_78 or k141_277_75 or k141_29_6 or k141_89_91

10. 3-ketoacyl-CoA thiolase
   3-Oxododecanoyl-CoA + CoA => Acetyl-CoA + Decanoyl-CoA (n-C10:0CoA)  (cytosol)
   Genes: k141_130_158 or k141_130_34 or k141_89_90

11. Acetyl-CoA C-acetyltransferase, EC 2.3.1.9
   2 Acetyl-CoA <=> Acetoacetyl-CoA + CoA  (cytosol)
   Genes: k141_130_158 or k141_130_34 or k141_257_29 or k141_89_90

12. 3-hydroxyacyl-CoA dehydrogenase (acetoacetyl-CoA), EC 1.1.1.35
   Acetoacetyl-CoA + H+ + NADH <=> (S)-3-Hydroxybutanoyl-CoA + NAD+  (cytosol)
   Genes: k141_130_157 or k141_87_1 or k141_89_91

13. 3-hydroxyacyl-CoA dehydratase (3-hydroxybutanoyl-CoA), EC 4.2.1.150, 4.2.1.17, 4.2.1.55
   (S)-3-Hydroxybutanoyl-CoA <=> Crotonoyl-CoA + H2O  (cytosol)
   Genes: k141_130_157 or k141_130_78 or k141_277_75 or k141_29_6 or k141_89_91

14. Acyl-CoA dehydrogenase (butanoyl-CoA)
   Crotonoyl-CoA + FADH2 => Butanoyl-CoA + FAD  (cytosol)
   Genes: k141_243_1 or k141_90_3

15. Acetyl-CoA C-acyltransferase (butanoyl-CoA) (r), EC 2.3.1.16, 2.3.1.9
   Acetyl-CoA + Butanoyl-CoA <=> 3-Oxohexanoyl-CoA + CoA  (cytosol)
   Genes: k141_130_158 or k141_130_34 or k141_257_29 or k141_89_90

16. 3-ketoacyl-CoA thiolase
   3-Oxohexanoyl-CoA + CoA => Acetyl-CoA + Butanoyl-CoA  (cytosol)
   Genes: k141_130_158 or k141_130_34 or k141_89_90

17. Acetyl-CoA C-acyltransferase (hexanoyl-CoA) (r), EC 2.3.1.9
   Acetyl-CoA + Hexanoyl-CoA (n-C6:0CoA) <=> 3-Oxooctanoyl-CoA + CoA  (cytosol)
   Genes: k141_130_158 or k141_130_34 or k141_257_29 or k141_89_90

18. 3-ketoacyl-CoA thiolase
   3-Oxooctanoyl-CoA + CoA => Acetyl-CoA + Hexanoyl-CoA (n-C6:0CoA)  (cytosol)
   Genes: k141_130_158 or k141_130_34 or k141_89_90

19. Acetyl-CoA C-acyltransferase (octanoyl-CoA) (r), EC 2.3.1.16, 2.3.1.9
   Acetyl-CoA + Octanoyl-CoA (n-C8:0CoA) <=> 3-Oxodecanoyl-CoA + CoA  (cytosol)
   Genes: k141_130_158 or k141_130_34 or k141_257_29 or k141_89_90

20. 3-ketoacyl-CoA thiolase
   3-Oxodecanoyl-CoA + CoA => Acetyl-CoA + Octanoyl-CoA (n-C8:0CoA)  (cytosol)
   Genes: k141_130_158 or k141_130_34 or k141_89_90

21. Acetyl-CoA C-acyltransferase (decanoyl-CoA) (r), EC 2.3.1.9
   Acetyl-CoA + Decanoyl-CoA (n-C10:0CoA) <=> 3-Oxododecanoyl-CoA + CoA  (cytosol)
   Genes: k141_130_158 or k141_130_34 or k141_257_29 or k141_89_90

22. 3-hydroxyacyl-CoA dehydrogenase (3-oxododecanoyl-CoA), EC 1.1.1.211, 1.1.1.35
   3-Oxododecanoyl-CoA + H+ + NADH <=> (S)-3-Hydroxydodecanoyl-CoA + NAD+  (cytosol)
   Genes: k141_130_157 or k141_89_91

23. 3-hydroxyacyl-CoA dehydratase (3-hydroxydodecanoyl-CoA), EC 4.2.1.17, 4.2.1.74
   (S)-3-Hydroxydodecanoyl-CoA <=> Trans-Dodec-2-enoyl-CoA + H2O  (cytosol)
   Genes: k141_130_157 or k141_130_78 or k141_277_75 or k141_29_6 or k141_89_91

24. Acyl-CoA dehydrogenase (dodecanoyl-CoA), EC 1.3.3.6, 1.3.8.7, 1.3.8.8, 1.3.99.-, 1.3.99.3
   Dodecanoyl-CoA (n-C12:0CoA) + FAD <=> Trans-Dodec-2-enoyl-CoA + FADH2  (cytosol)
   Genes: k141_277_72 or k141_80_37

25. 3-hydroxyacyl-CoA dehydrogenase (3-oxododecanoyl-CoA), EC 1.1.1.211, 1.1.1.35
   (S)-3-Hydroxydodecanoyl-CoA + NAD+ => 3-Oxododecanoyl-CoA + H+ + NADH  (cytosol)
   Genes: k141_130_157 or k141_89_91

26. Acetyl-CoA C-acyltransferase (dodecanoyl-CoA) (r), EC 2.3.1.16, 2.3.1.9
   Acetyl-CoA + Dodecanoyl-CoA (n-C12:0CoA) <=> 3-Oxotetradecanoyl-CoA + CoA  (cytosol)
   Genes: k141_130_158 or k141_130_34 or k141_257_29 or k141_89_90

27. 3-ketoacyl-CoA thiolase
   3-Oxotetradecanoyl-CoA + CoA => Acetyl-CoA + Dodecanoyl-CoA (n-C12:0CoA)  (cytosol)
   Genes: k141_130_158 or k141_130_34 or k141_89_90

28. Acetyl-CoA C-acyltransferase (tetradecanoyl-CoA) (r), EC 2.3.1.155, 2.3.1.16, 2.3.1.9
   Acetyl-CoA + Tetradecanoyl-CoA (n-C14:0CoA) <=> 3-Oxohexadecanoyl-CoA + CoA  (cytosol)
   Genes: k141_130_158 or k141_130_34 or k141_257_29 or k141_89_90

29. 3-ketoacyl-CoA thiolase
   3-Oxohexadecanoyl-CoA + CoA => Acetyl-CoA + Tetradecanoyl-CoA (n-C14:0CoA)  (cytosol)
   Genes: k141_130_158 or k141_130_34 or k141_89_90

30. Acetyl-CoA acyltransferase (hexadecanoyl-CoA), (r)
   3-Oxooctadecanoyl-CoA + CoA <=> Acetyl-CoA + Palmitoyl-CoA (n-C16:0CoA)  (cytosol)
   Genes: k141_130_158 or k141_130_34 or k141_257_29 or k141_89_90

31. Acetyl-CoA carboxylase, EC 6.4.1.2
   Acetyl-CoA + ATP + Bicarbonate => ADP + H+ + Malonyl CoA + Phosphate  (cytosol)
   Genes: k141_130_131 or k141_143_19 or k141_143_20 or k141_40_51 or (k141_130_131 and k141_143_19) or (k141_143_19 and k141_143_20) or (k141_143_19 and k141_40_51) or (k141_130_131 and k141_143_19 and k141_143_20 and k141_40_51)

32. Malonyl-CoA-ACP transacylase, EC 2.3.1.-, 2.3.1.0, 2.3.1.39, 2.3.1.85, 2.3.1.86
   Acyl carrier protein + Malonyl CoA <=> CoA + Malonyl-[acyl-carrier protein]  (cytosol)
   Genes: k141_147_13 or k141_233_53 or (k141_233_51 and k141_233_53)

33. Acetyl-CoA:oxalate CoA-transferase
   Acetyl-CoA + Oxalate <=> Acetate + Oxalyl-CoA  (cytosol)
   Genes: k141_152_5

34. Acetyl-CoA C-acyltransferase (3-oxovaleryl-CoA)
   Acetyl-CoA + Propanoyl-CoA <=> 3-Ocopentanoyl-CoA + CoA  (cytosol)
   Genes: k141_130_34 or k141_257_29 or k141_89_90

35. 3-hydroxyacyl-CoA dehydrogenase (3-hydroxyacyl-CoA dehydrogenase (3-oxovaleryl-CoA))
   3-Ocopentanoyl-CoA + H+ + NADH <=> 3-Hydroxypentoyl-CoA + NAD+  (cytosol)
   Genes: k141_89_91

36. 3-hydroxyacyl-CoA dehydratase (3-hydroxypentanoyl-CoA)
   3-Hydroxypentoyl-CoA <=> H2O + Pent-2-enoyl-CoA  (cytosol)
   Genes: k141_130_78 or k141_277_75 or k141_29_6 or k141_89_91

37. 3-hydroxyacyl-CoA dehydrogenase (3-oxohexadecanoyl-CoA), EC 1.1.1.211, 1.1.1.35
   3-Oxohexadecanoyl-CoA + H+ + NADH <=> (S)-3-Hydroxyhexadecanoyl-CoA + NAD+  (cytosol)
   Genes: k141_130_157 or k141_89_91

38. 3-hydroxyacyl-CoA dehydrogenase (3-oxohexadecanoyl-CoA), EC 1.1.1.211, 1.1.1.35
   (S)-3-Hydroxyhexadecanoyl-CoA + NAD+ => 3-Oxohexadecanoyl-CoA + H+ + NADH  (cytosol)
   Genes: k141_130_157 or k141_89_91

39. 3-hydroxyacyl-CoA dehydrogenase (3-oxotetradecanoyl-CoA), EC 1.1.1.211, 1.1.1.35
   3-Oxotetradecanoyl-CoA + H+ + NADH <=> (S)-3-Hydroxytetradecanoyl-CoA + NAD+  (cytosol)
   Genes: k141_130_157 or k141_89_91

40. 3-hydroxyacyl-CoA dehydrogenase (3-oxotetradecanoyl-CoA), EC 1.1.1.211, 1.1.1.35
   (S)-3-Hydroxytetradecanoyl-CoA + NAD+ => 3-Oxotetradecanoyl-CoA + H+ + NADH  (cytosol)
   Genes: k141_130_157 or k141_89_91

41. Acyl-CoA dehydrogenase (octanoyl-CoA), EC 1.3.3.6, 1.3.8.7, 1.3.8.8, 1.3.99.-, 1.3.99.3
   FAD + Octanoyl-CoA (n-C8:0CoA) <=> FADH2 + Trans-Oct-2-enoyl-CoA  (cytosol)
   Genes: k141_277_72 or k141_80_37

42. 3-hydroxyacyl-CoA dehydratase (3-hydroxyoctanoyl-CoA), EC 4.2.1.17, 4.2.1.74
   (S)-3-Hydroxyoctanoyl-CoA <=> H2O + Trans-Oct-2-enoyl-CoA  (cytosol)
   Genes: k141_108_5 or k141_130_157 or k141_130_78 or k141_277_75 or k141_29_6 or k141_89_91

43. 3-hydroxyacyl-CoA dehydrogenase (3-oxodecanoyl-CoA), EC 1.1.1.211, 1.1.1.35
   3-Oxodecanoyl-CoA + H+ + NADH <=> (S)-3-Hydroxydecanoyl-CoA + NAD+  (cytosol)
   Genes: k141_130_157 or k141_89_91

44. 3-hydroxyacyl-CoA dehydratase (3-hydroxydecanoyl-CoA), EC 4.2.1.17, 4.2.1.74
   (S)-3-Hydroxydecanoyl-CoA <=> Trans-Dec-2-enoyl-CoA + H2O  (cytosol)
   Genes: k141_108_5 or k141_130_157 or k141_130_78 or k141_277_75 or k141_29_6 or k141_89_91

45. Acyl-CoA dehydrogenase (decanoyl-CoA), EC 1.3.99.3
   Decanoyl-CoA (n-C10:0CoA) + FAD <=> Trans-Dec-2-enoyl-CoA + FADH2  (cytosol)
   Genes: k141_277_72 or k141_80_37

46. 3-hydroxyacyl-CoA dehydrogenase (3-oxodecanoyl-CoA), EC 1.1.1.211, 1.1.1.35
   (S)-3-Hydroxydecanoyl-CoA + NAD+ => 3-Oxodecanoyl-CoA + H+ + NADH  (cytosol)
   Genes: k141_130_157 or k141_89_91

47. Acyl-CoA dehydrogenase (hexanoyl-CoA), EC 1.3.99.3
   FAD + Hexanoyl-CoA (n-C6:0CoA) <=> FADH2 + Trans-Hex-2-enoyl-CoA  (cytosol)
   Genes: k141_277_72 or k141_80_37

48. 3-hydroxyacyl-CoA dehydratase (3-hydroxyhexanoyl-CoA), EC 4.2.1.17, 4.2.1.74
   (S)-3-Hydroxyhexanoyl-CoA <=> H2O + Trans-Hex-2-enoyl-CoA  (cytosol)
   Genes: k141_108_5 or k141_130_157 or k141_130_78 or k141_277_75 or k141_29_6 or k141_89_91

49. 3-hydroxyacyl-CoA dehydrogenase (3-oxooctanoyl-CoA), EC 1.1.1.211, 1.1.1.35
   3-Oxooctanoyl-CoA + H+ + NADH <=> (S)-3-Hydroxyoctanoyl-CoA + NAD+  (cytosol)
   Genes: k141_130_157 or k141_89_91

50. 3-hydroxyacyl-CoA dehydrogenase (3-oxooctanoyl-CoA), EC 1.1.1.211, 1.1.1.35
   (S)-3-Hydroxyoctanoyl-CoA + NAD+ => 3-Oxooctanoyl-CoA + H+ + NADH  (cytosol)
   Genes: k141_130_157 or k141_89_91

51. Acyl-CoA dehydrogenase (butanoyl-CoA), EC 1.3.3.6, 1.3.8.1, 1.3.8.7, 1.3.99.-, 1.3.99.3
   Butanoyl-CoA + FAD => Crotonoyl-CoA + FADH2  (cytosol)
   Genes: k141_277_72 or k141_80_37

52. 3-hydroxyacyl-CoA dehydrogenase (3-oxohexanoyl-CoA), EC 1.1.1.211, 1.1.1.35
   3-Oxohexanoyl-CoA + H+ + NADH <=> (S)-3-Hydroxyhexanoyl-CoA + NAD+  (cytosol)
   Genes: k141_130_157 or k141_89_91

53. 3-hydroxyacyl-CoA dehydrogenase (3-oxohexanoyl-CoA), EC 1.1.1.211, 1.1.1.35
   (S)-3-Hydroxyhexanoyl-CoA + NAD+ => 3-Oxohexanoyl-CoA + H+ + NADH  (cytosol)
   Genes: k141_130_157 or k141_89_91

54. 3-hydroxyacyl-CoA dehydrogenase (acetoacetyl-CoA), EC 1.1.1.35
   (S)-3-Hydroxybutanoyl-CoA + NAD+ => Acetoacetyl-CoA + H+ + NADH  (cytosol)
   Genes: k141_130_157 or k141_89_91

55. 3-ketoacyl-CoA thiolase, EC 2.3.1.9
   Acetoacetyl-CoA + CoA => 2 Acetyl-CoA  (cytosol)
   Genes: k141_130_158 or k141_130_34 or k141_89_90

56. 3-hydroxyacyl-CoA dehydrogenase (3-oxooctadecanoyl-CoA), peroxisomal, EC 1.1.1.35
   3-Oxooctadecanoyl-CoA + H+ + NADH <=> (S)-3-Hydroxyoctadecanoyl-CoA + NAD+  (cytosol)
   Genes: k141_130_157 or k141_89_91

57. 3-hydroxyacyl-CoA dehydrogenase (3-oxooctadecanoyl-CoA), EC 1.1.1.35
   (S)-3-Hydroxyoctadecanoyl-CoA + NAD+ => 3-Oxooctadecanoyl-CoA + H+ + NADH  (cytosol)
   Genes: k141_130_157 or k141_277_75 or k141_89_91

Genes: k141_130_158, k141_130_34, k141_89_90, k141_257_29, k141_130_131, k141_143_19, k141_143_20, k141_40_51, k141_277_72, k141_80_37, k141_243_1, k141_90_3, k141_152_5, k141_130_78, k141_277_75, k141_29_6, k141_89_91, k141_130_157, k141_108_5, k141_87_1, k141_147_13, k141_233_53, k141_233_51